Cardiolipin Biosynthesis CL(a-15:0/18:0/i-18:0/i-18:0) (SMP0239831)

Organism: Homo sapiens
Category: Metabolite Pathway / Metabolic

Description
Cardiolipin (CL) is an important component of the inner mitochondrial membrane where it constitutes about 20% of the total lipid composition. It is essential for the optimal function of numerous enzymes that are involved in mitochondrial energy metabolism (Wikipedia). Cardiolipin biosynthesis occurs mainly in the mitochondria, but there also exists an alternative synthesis route for CDP-diacylglycerol that takes place in the endoplasmic reticulum. This second route may supplement this pathway. All membrane-localized enzymes are coloured dark green in the image. First, dihydroxyacetone phosphate (or glycerone phosphate) from glycolysis is used by the cytosolic enzyme glycerol-3-phosphate dehydrogenase [NAD(+)] to synthesize sn-glycerol 3-phosphate. Second, the mitochondrial outer membrane enzyme glycerol-3-phosphate acyltransferase esterifies an acyl-group to the sn-1 position of sn-glycerol 3-phosphate to form 1-acyl-sn-glycerol 3-phosphate (lysophosphatidic acid or LPA). Third, the enzyme 1-acyl-sn-glycerol-3-phosphate acyltransferase converts LPA into phosphatidic acid (PA or 1,2-diacyl-sn-glycerol 3-phosphate) by esterifying an acyl-group to the sn-2 position of the glycerol backbone. PA is then transferred to the inner mitochondrial membrane to continue cardiolipin synthesis. Fourth, magnesium-dependent phosphatidate cytidylyltransferase catalyzes the conversion of PA into CDP-diacylglycerol. Fifth, CDP-diacylglycerol--glycerol-3-phosphate 3-phosphatidyltransferase synthesizes phosphatidylglycerophosphate (PGP). Sixth, phosphatidylglycerophosphatase and protein-tyrosine phosphatase dephosphorylates PGP to form phosphatidylglycerol (PG). Last, cardiolipin synthase catalyzes the synthesis of cardiolipin by transferring a phosphatidyl group from a second CDP-diacylglycerol to PG. It requires a divalent metal cation cofactor.

Proteins
Glycerol-3-phosphate dehydrogenase [NAD(+)], cytoplasmic (GPD1, P21695); 1-Acyl-sn-glycerol-3-phosphate acyltransferase epsilon (AGPAT5, Q9NUQ2); Phosphatidate cytidylyltransferase 2 (CDS2, O95674); CDP-diacylglycerol--glycerol-3-phosphate 3-phosphatidyltransferase, mitochondrial (PGS1, Q32NB8); Phosphatidylglycerophosphatase and protein-tyrosine phosphatase 1 (PTPMT1, Q8WUK0); Cardiolipin synthase (CRLS1, Q9UJA2); Glycerol-3-phosphate acyltransferase

Genes in the diagram
GPAM

Metabolites
Anteisopentadecanoyl-CoA; CDP-DG(i-18:0/i-18:0); Coenzyme A; Cytidine monophosphate; Cytidine triphosphate; Dihydroxyacetone phosphate; Glycerol 3-phosphate; Hydrogen Ion; NAD; NADH; PG(16:0/16:0); Phosphate; Pyrophosphate; Stearoyl-CoA; Water

Reactions among these elements
1. Dihydroxyacetone phosphate + NADH => Glycerol 3-phosphate + NAD; enzyme: Glycerol-3-phosphate dehydrogenase [NAD(+)], cytoplasmic (GPD1)

References
PMID 16678169, PMID 21173190, PMID 22409430, PMID 18238778, PMID 16460752, PMID 24549054, PMID 7772607, PMID 14702039, PMID 17974005